Purine metabolism in Ligilactobacillus acidipiscis
Subsystem of Lactobacillus acidipiscis strain JCM 10692 (Tjmoutinho/Lactobacillus), a genome-scale metabolic model of Ligilactobacillus acidipiscis. It holds 42 reactions and 31 genes.
The model file names no subsystems; reactions are grouped by the subsystem or pathway that their identifiers have in BiGG, VMH, KEGG or MetaCyc, so a group may be only a fragment of its pathway.

1. ATP phosphohydrolase (protein-secreting) (rxn00062_c), EC 3.6.1.15, 3.6.1.3, 3.6.1.5
   H2O + ATP -> ADP + Phosphate + H+  (cytosol)
   Genes: 89059_._4_._peg_._1449 or 89059_._4_._peg_._2039

2. guanosine-3',5'-bis(diphosphate) 3'-diphosphohydrolase (rxn00242_c), EC 3.1.7.2
   H2O + Guanosine 3',5'-bis(diphosphate) -> PPi + GDP  (cytosol)
   Genes: 89059_._4_._peg_._283

3. ATP:AMP phosphotransferase (rxn00097_c), EC 2.7.4.3
   ATP + AMP + H+ <-> 2 ADP  (cytosol)
   Genes: 89059_._4_._peg_._1356

4. 2'-Deoxyguanosine 5'-triphosphate:oxydized-thioredoxin 2'-oxidoreductase (rxn05234_c), EC 1.17.4.2
   GTP + trdrd -> H2O + dGTP + trdox  (cytosol)
   Genes: 89059_._4_._peg_._1136

5. ATP:dGDP phosphotransferase (rxn01353_c), EC 2.7.4.6
   ATP + dGDP <-> ADP + dGTP  (cytosol)
   Genes: 89059_._4_._peg_._2357

6. ATP:deoxyguanosine 5'-phosphotransferase (rxn01444_c), EC 2.7.1.113
   ATP + Deoxyguanosine <-> ADP + H+ + dGMP  (cytosol)
   Genes: ((89059_._4_._peg_._1164 or 89059_._4_._peg_._2830 or 89059_._4_._peg_._2932) and (89059_._4_._peg_._1164 or 89059_._4_._peg_._2830 or 89059_._4_._peg_._2932)) or (89059_._4_._peg_._1164 or 89059_._4_._peg_._2830 or 89059_._4_._peg_._2932)

7. ATP:(d)GMP phosphotransferase (rxn01509_c), EC 2.7.4.12, 2.7.4.8
   ATP + H+ + dGMP <-> ADP + dGDP  (cytosol)
   Genes: 89059_._4_._peg_._2184 or 89059_._4_._peg_._2184

8. Adenosine ribohydrolase (rxn00927_c), EC 3.2.2.1, 3.2.2.7, 3.2.2.8
   H2O + Adenosine <-> D-Ribose + Adenine  (cytosol)
   Genes: 89059_._4_._peg_._339 or 89059_._4_._peg_._75

9. Xanthosine ribohydrolase (rxn01545_c), EC 3.2.2.1, 3.2.2.8
   H2O + Xanthosine <-> D-Ribose + XAN  (cytosol)
   Genes: 89059_._4_._peg_._339 or 89059_._4_._peg_._75

10. Inosine ribohydrolase (rxn01299_c), EC 3.2.2.1, 3.2.2.2, 3.2.2.8
   H2O + Inosine <-> D-Ribose + HYXN  (cytosol)
   Genes: 89059_._4_._peg_._339 or 89059_._4_._peg_._75

11. Guanosine ribohydrolase (rxn01226_c), EC 3.2.2.1, 3.2.2.8
   H2O + Guanosine <-> D-Ribose + Guanine  (cytosol)
   Genes: 89059_._4_._peg_._339 or 89059_._4_._peg_._75

12. GMP:diphosphate 5-phospho-alpha-D-ribosyltransferase (rxn00915_c), EC 2.4.2.22, 2.4.2.7, 2.4.2.8
   PRPP + Guanine -> PPi + H+ + GMP  (cytosol)
   Genes: 89059_._4_._peg_._1266

13. inosine-5'-phosphate:NADP+ oxidoreductase (aminating) (rxn00837_c), EC 1.6.6.8, 1.7.1.7
   NADPH + 2 H+ + GMP -> NADP + NH3 + IMP  (cytosol)
   Genes: 89059_._4_._peg_._2257

14. IMP:L-aspartate ligase (GDP-forming) (rxn00838_c), EC 6.3.4.4
   GTP + L-Aspartate + IMP -> Phosphate + GDP + 2 H+ + Adenylosuccinate  (cytosol)
   Genes: 89059_._4_._peg_._659

15. N6-(1,2-dicarboxyethyl)AMP AMP-lyase (fumarate-forming) (rxn00800_c), EC 4.3.2.2
   Adenylosuccinate <-> AMP + Fumarate  (cytosol)
   Genes: 89059_._4_._peg_._2829 or 89059_._4_._peg_._2829

16. 1-(5'-Phosphoribosyl)-5-amino-4-(N-succinocarboxamide)-imidazole AMP-lyase (rxn03136_c), EC 4.3.2.2
   SAICAR <-> H+ + Fumarate + AICAR  (cytosol)
   Genes: 89059_._4_._peg_._2829 or 89059_._4_._peg_._2829

17. IMP:NAD+ oxidoreductase (rxn00834_c), EC 1.1.1.205
   H2O + NAD + IMP <-> NADH + H+ + XMP  (cytosol)
   Genes: 89059_._4_._peg_._2354

18. Xanthosine-5'-phosphate:L-glutamine amido-ligase (AMP-forming) (rxn00917_c), EC 6.3.5.2
   H2O + ATP + L-Glutamine + XMP -> PPi + AMP + L-Glutamate + 3 H+ + GMP  (cytosol)

19. ATP:GMP phosphotransferase (rxn00239_c), EC 2.7.4.8
   ATP + H+ + GMP <-> ADP + GDP  (cytosol)
   Genes: 89059_._4_._peg_._2184 or 89059_._4_._peg_._2184

20. Guanine aminohydrolase (rxn01225_c), EC 3.5.4.3
   H2O + H+ + Guanine -> NH3 + XAN  (cytosol)
   Genes: 89059_._4_._peg_._380

21. XMP:pyrophosphate phosphoribosyltransferase (rxn01544_c), EC 2.4.2.22, 2.4.2.8
   PRPP + XAN -> PPi + H+ + XMP  (cytosol)
   Genes: 89059_._4_._peg_._1266 or 89059_._4_._peg_._1273

22. IMP:diphosphate phospho-D-ribosyltransferase (rxn00836_c), EC 2.4.2.8
   PRPP + HYXN -> PPi + H+ + IMP  (cytosol)
   Genes: 89059_._4_._peg_._1266

23. Adenine aminohydrolase (rxn00926_c), EC 3.5.4.2
   H2O + H+ + Adenine -> NH3 + HYXN  (cytosol)
   Genes: 89059_._4_._peg_._1711

24. AMP:diphosphate phospho-D-ribosyltransferase (rxn00139_c), EC 2.4.2.7, 2.4.2.8
   PRPP + Adenine -> PPi + AMP + H+  (cytosol)
   Genes: 89059_._4_._peg_._2163

25. ATP:GDP phosphotransferase (rxn00237_c), EC 2.7.4.6
   ATP + GDP <-> ADP + GTP  (cytosol)
   Genes: 89059_._4_._peg_._2357

26. ATP:IDP phosphotransferase (rxn00515_c), EC 2.7.4.6
   ATP + IDP <-> ADP + ITP  (cytosol)
   Genes: 89059_._4_._peg_._2357

27. ADPribose ribophosphohydrolase (rxn00775_c), EC 3.6.1.-, 3.6.1.13, 3.6.1.21
   H2O + ADPribose -> AMP + 2 H+ + ribose-5-phosphate  (cytosol)
   Genes: 89059_._4_._peg_._764

28. ATP:deoxyadenosine 5'-phosphotransferase (rxn01508_c), EC 2.7.1.76
   ATP + Deoxyadenosine <-> ADP + H+ + dAMP  (cytosol)
   Genes: (89059_._4_._peg_._1164 or 89059_._4_._peg_._2830 or 89059_._4_._peg_._2932) and (89059_._4_._peg_._1164 or 89059_._4_._peg_._2830 or 89059_._4_._peg_._2932)

29. ATP:dAMP phosphotransferase (rxn01127_c), EC 2.7.4.11, 2.7.4.3
   ATP + H+ + dAMP <-> ADP + dADP  (cytosol)
   Genes: 89059_._4_._peg_._1356

30. ATP:dADP phosphotransferase (rxn00839_c), EC 2.7.4.6
   ATP + dADP <-> ADP + dATP  (cytosol)
   Genes: 89059_._4_._peg_._2357

31. 2'-Deoxyadenosine 5'-diphosphate:oxidized-thioredoxin 2'-oxidoreductase (rxn05231_c), EC 1.17.4.1
   ADP + trdrd -> H2O + dADP + trdox  (cytosol)
   Genes: 89059_._4_._peg_._1528 and 89059_._4_._peg_._1529 and 89059_._4_._peg_._1530

32. ATP:GTP 3'-diphosphotransferase (rxn00303_c), EC 2.7.6.5
   ATP + GTP <-> AMP + 2 H+ + Guanosine 5'-triphosphate,3'-diphosphate  (cytosol)
   Genes: 89059_._4_._peg_._283 or 89059_._4_._peg_._1840

33. 2',3'-Cyclic AMP 3'-nucleotidohydrolase (rxn02521_c), EC 3.1.4.16
   H2O + 2',3'-Cyclic AMP -> H+ + 3'-AMP  (cytosol)
   Genes: 89059_._4_._peg_._2496

34. 2',3'-Cyclic GMP 3'-nucleotidohydrolase (rxn03483_c), EC 3.1.4.16
   H2O + 2',3'-Cyclic GMP -> H+ + Gp  (cytosol)
   Genes: 89059_._4_._peg_._2496

35. ATP:adenosine 5'-phosphotransferase (rxn00134_c), EC 2.7.1.20, 2.7.1.74
   ATP + Adenosine <-> ADP + AMP + H+  (cytosol)
   Genes: 89059_._4_._peg_._1908

36. 2'-Deoxyguanosine 5'-diphosphate:oxidized-thioredoxin 2'-oxidoreductase (rxn05233_c), EC 1.17.4.1
   GDP + trdrd -> H2O + dGDP + trdox  (cytosol)
   Genes: 89059_._4_._peg_._1528 and 89059_._4_._peg_._1529 and 89059_._4_._peg_._1530

37. ATP:carbamate phosphotransferase (rxn00114_c), EC 2.7.2.2
   ATP + CO2 + NH3 <-> ADP + 2 H+ + Carbamoylphosphate  (cytosol)
   Genes: 89059_._4_._peg_._1537 or 89059_._4_._peg_._1539

38. 5-Hydroxyisourate amidohydrolase (rxn04453_c), EC 3.5.2.17
   H2O + 5-Hydroxyisourate -> H+ + 5-Hydroxy-2-oxo-4-ureido-2,5-dihydro-1H-imidazole-5-carboxylate  (cytosol)
   Genes: 89059_._4_._peg_._409

39. rxn04457 (rxn04457_c)
   5-Hydroxy-2-oxo-4-ureido-2,5-dihydro-1H-imidazole-5-carboxylate -> CO2 + (R)-Allantoin  (cytosol)

40. Deoxyadenosine aminohydrolase (rxn01858_c), EC 3.5.4.4
   H2O + H+ + Deoxyadenosine -> NH3 + Deoxyinosine  (cytosol)
   Genes: 89059_._4_._peg_._380

41. Adenosine aminohydrolase (rxn01137_c), EC 3.5.4.4
   H2O + H+ + Adenosine -> NH3 + Inosine  (cytosol)
   Genes: 89059_._4_._peg_._380

42. 2'-Deoxyadenosine 5'-triphosphate:oxydized-thioredoxin 2'-oxidoreductase (rxn05232_c), EC 1.17.4.2
   ATP + trdrd -> H2O + dATP + trdox  (cytosol)
   Genes: 89059_._4_._peg_._1136